A KEGG organism pathway
Organism: Lactiplantibacillus plantarum 16 (Prokaryotes > Bacteria > Bacilli > Lactiplantibacillus)
Projected from a reference pathway through KEGG orthologs, so not all of it need apply to this organism.

## Reaction sequence 1
1. L-Glutamate => L-Glutamyl 5-phosphate. ATP + L-Glutamate <=> ADP + L-Glutamyl 5-phosphate (R00239, EC 2.7.2.11). Catalysed by glutamate 5-kinase: Lp16_0014.
2. L-Glutamyl 5-phosphate => L-Glutamate 5-semialdehyde. L-Glutamate 5-semialdehyde + Orthophosphate + NADP+ <=> L-Glutamyl 5-phosphate + NADPH + H+ (R03313, EC 1.2.1.41). Catalysed by glutamate-5-semialdehyde dehydrogenase: Lp16_0015.
3. L-Glutamate 5-semialdehyde <=> (S)-1-Pyrroline-5-carboxylate. L-Glutamate 5-semialdehyde <=> (S)-1-Pyrroline-5-carboxylate + H2O (R03314). Non-enzymatic.
4. (S)-1-Pyrroline-5-carboxylate <=> L-Proline. L-Proline + NADP+ <=> (S)-1-Pyrroline-5-carboxylate + NADPH + H+ (R01251, EC 1.5.1.2). Catalysed by pyrroline-5-carboxylate reductase: Lp16_0490.

## Further reactions
(S)-1-Pyrroline-5-carboxylate <=> L-Proline. L-Proline + NAD+ <=> (S)-1-Pyrroline-5-carboxylate + NADH + H+ (R01248, EC 1.5.1.2). Catalysed by pyrroline-5-carboxylate reductase: Lp16_0490.
L-1-Pyrroline-3-hydroxy-5-carboxylate => Hydroxyproline. Hydroxyproline + NAD+ <=> L-1-Pyrroline-3-hydroxy-5-carboxylate + NADH + H+ (R03291, EC 1.5.1.2). Catalysed by pyrroline-5-carboxylate reductase: Lp16_0490.
L-1-Pyrroline-3-hydroxy-5-carboxylate => Hydroxyproline. Hydroxyproline + NADP+ <=> L-1-Pyrroline-3-hydroxy-5-carboxylate + NADPH + H+ (R03293, EC 1.5.1.2). Catalysed by pyrroline-5-carboxylate reductase: Lp16_0490.
Peptide => L-Proline. Peptide + H2O <=> L-Proline + Peptide (R00135, EC 3.4.11.5). Catalysed by proline iminopeptidase: Lp16_0678, Lp16_0085.

This pathway is Arginine and proline metabolism - Lactiplantibacillus plantarum 16.
KEGG pathway lpz00330
Class: Metabolism > Amino acid metabolism

## Modules complete in this genome
Proline biosynthesis, glutamate => proline (M00015)
